One subsystem of Nostoc-punctiforme (paromita98/RECONSTRUCTION-OF-GENOME-SCALE-METABOLIC-MODEL), a genome-scale metabolic model of Nostoc punctiforme: 20 reactions and 22 genes.

1. L-Tyrosine:tRNA(Tyr) ligase (AMP-forming), EC 6.1.1.1
   ATP + L-Tyrosine + tRNA(Tyr) <=> PPi + H+ + AMP + L-Tyrosyl-tRNA(Tyr)  (cytosol)
   Genes: NC_010628_1_4881200_4880010

2. L-Alanine:tRNA(Ala) ligase (AMP-forming), EC 6.1.1.7
   ATP + L-Alanine + tRNA(Ala) <=> PPi + H+ + AMP + L-Alanyl-tRNA  (cytosol)
   Genes: NC_010628_1_667616_670237

3. L-Arginine:tRNA(Arg) ligase (AMP-forming), EC 6.1.1.19
   ATP + L-Arginine + tRNA(Arg) <=> PPi + H+ + AMP + L-Arginyl-tRNA  (cytosol)
   Genes: NC_010628_1_5031047_5029296

4. L-Asparagine:tRNA(Asn) ligase (AMP-forming), EC 6.1.1.22
   ATP + L-Asparagine + tRNA(Asn) <=> PPi + H+ + AMP + Asn-tRNA(Asn)  (cytosol)
   Genes: NC_010628_1_1029679_1028336

5. L-Cysteine:tRNA(Cys) ligase (AMP-forming), EC 6.1.1.16
   ATP + L-Cysteine + tRNA(Cys) <=> PPi + H+ + AMP + L-Cysteinyl-tRNA(Cys)  (cytosol)
   Genes: NC_010628_1_4960456_4961952

6. L-Glutamine:tRNA(Gln) ligase (AMP-forming), EC 6.1.1.18
   ATP + L-Glutamine + tRNA(Gln) <=> PPi + H+ + AMP + Gln-tRNA(Gln)  (cytosol)

7. Glycine:tRNA(Gly) ligase (AMP-forming), EC 6.1.1.14
   ATP + Glycine + tRNA(Gly) => PPi + H+ + AMP + Glycyl-tRNA(Gly)  (cytosol)
   Genes: NC_010628_1_2021171_2020308 and NC_010628_1_5035525_5033393

8. L-Histidine:tRNA(His) ligase (AMP-forming), EC 6.1.1.21
   ATP + L-Histidine + tRNA(His) <=> PPi + H+ + AMP + L-Histidyl-tRNA(His)  (cytosol)
   Genes: NC_010628_1_6694537_6693206

9. L-Isoleucine:tRNA(Ile) ligase (AMP-forming), EC 6.1.1.5
   ATP + L-Isoleucine + tRNA(Ile) => PPi + H+ + AMP + L-Isoleucyl-tRNA(Ile)  (cytosol)
   Genes: NC_010628_1_1812090_1814936 or NC_010628_1_5815783_5813297

10. L-Leucine:tRNA(Leu) ligase (AMP-forming), EC 6.1.1.4
   ATP + L-Leucine + tRNA(Leu) <=> PPi + H+ + AMP + L-Leucyl-tRNA  (cytosol)
   Genes: NC_010628_1_5218412_5221021 and NC_010628_1_5218412_5221024

11. L-Methionine:tRNAMet ligase (AMP-forming), EC 6.1.1.10
   ATP + L-Methionine + tRNA(Met) <=> PPi + H+ + AMP + L-Methionyl-tRNA  (cytosol)
   Genes: NC_010628_1_137161_135596

12. L-Phenylalanine:tRNA(Ala) ligase (AMP-forming), EC 6.1.1.20
   ATP + L-Phenylalanine + tRNA(Phe) <=> PPi + H+ + AMP + L-Phenylalanyl-tRNA(Phe)  (cytosol)
   Genes: NC_010628_1_1111458_1110481 and NC_010628_1_1300745_1303192

13. L-Proline:tRNA(Pro) ligase (AMP-forming), EC 6.1.1.15
   ATP + L-Proline + tRNA(Pro) <=> PPi + 2 H+ + AMP + L-Prolyl-tRNA(Pro)  (cytosol)
   Genes: NC_010628_1_535989_537776

14. L-Serine:tRNA(Ser) ligase (AMP-forming), EC 6.1.1.11
   ATP + L-Serine + tRNA(Ser) <=> PPi + 2 H+ + AMP + L-Seryl-tRNA(Ser)  (cytosol)
   Genes: NC_010628_1_5069216_5070493

15. L-Threonine:tRNA(Thr) ligase (AMP-forming), EC 6.1.1.3
   ATP + L-Threonine + tRNA(Thr) <=> PPi + 2 H+ + AMP + L-Threonyl-tRNA(Thr)  (cytosol)
   Genes: NC_010628_1_7231011_7232786

16. L-Tryptophan -tRNA(Trp) ligase (AMP-forming), EC 6.1.1.2
   ATP + L-Tryptophan + tRNA(Trp) => PPi + H+ + AMP + L-Tryptophanyl-tRNA(Trp)  (cytosol)
   Genes: NC_010628_1_6279662_6278673

17. L-Valine:tRNAVal ligase (AMP-forming), EC 6.1.1.9
   ATP + L-Valine + tRNA(Val) <=> PPi + H+ + AMP + L-Valyl-tRNA(Val)  (cytosol)
   Genes: NC_010628_1_1812090_1814936 or NC_010628_1_5815783_5813297

18. L-Aspartate:tRNA(Asp) ligase (AMP-forming), EC 6.1.1.23
   ATP + L-Aspartate + tRNA(Asp) <=> PPi + H+ + AMP + L-Aspartyl-tRNA(Asp)  (cytosol)
   Genes: NC_010628_1_4340180_4341940

19. L-Glutamate:tRNA(Glu) ligase (AMP-forming), EC 6.1.1.17
   ATP + L-Glutamate + tRNA-Glu => PPi + H+ + AMP + L-Glutamyl-tRNA-Glu  (cytosol)
   Genes: NC_010628_1_1652230_1650878

20. Lysyl-tRNA synthetase, EC 6.1.1.6
   ATP + L-Lysine + tRNA(Lys) <=> PPi + H+ + AMP + L-Lysine-tRNA (Lys)  (cytosol)
   Genes: NC_010628_1_6443549_6442086

Subsystem: tRNA charging